Path2Models BMID000000140417: Atrazine degradation
Organism: Oceanithermus profundus (strain DSM 14977 / NBRC 100410 / VKM B-2274 / 506)
1 reaction and 1 gene.
The model assigns no subsystems; reactions are grouped by the KEGG pathway of their KEGG reaction, so a group may be only a fragment of its pathway. Arrows are two-way because the pipeline did not curate directions.

reaction | equation | compartment | EC | gene rule | PMID
urea-1-carboxylate amidohydrolase | 3 H(+) + urea-1-carboxylate + H2O <=> 2 CO(2) + 2 NH4(+) | intracellular | 3.5.1.54 | MetaCyc_GH5I_1132_MONOMER | -